Pantothenate and CoA biosynthesis in Saccharomyces cerevisiae S288C
Subsystem of cerevisiaeMod1a (notblank/Sacaromises-B-and-C), a genome-scale metabolic model of Saccharomyces cerevisiae S288C. It holds 10 reactions and 7 genes.
The model file names no subsystems; reactions are grouped by the subsystem or pathway that their identifiers have in BiGG, VMH, KEGG or MetaCyc, so a group may be only a fragment of its pathway.

1. Acyl carrier protein synthase  mitochondrial (ACPSm), EC 3, 3.6.1.-
   CoA + H2O → 2 H+ + Pantetheine 4'-phosphate + Adenosine 3',5'-bisphosphate  (mitochondria)
   Genes: PPT2 [YPL148C]

2. Panthetheine phosphate adenylyltransferase (PTPATim), EC 2.7.7.3
   ATP + H+ + Pantetheine 4'-phosphate → Dephospho-CoA + Diphosphate  (mitochondria)

3. Dephospho CoA kinase  mitochondrial (DPCOAKm), EC 2.7.1.24
   ATP + Dephospho-CoA → ADP + CoA + H+  (mitochondria)

4. Biotin synthase (BTSr), EC 2.8.1.6
   Dethiobiotin + Sulfur ⇌ Biotin + 2 H+  (cytosol)
   Genes: BIO2 [YGR286C]

5. CoA hydrolase  peroxisomal (COAHLp), EC 3, 3.6.1.-
   CoA + H2O → 2 H+ + Pantetheine 4'-phosphate + Adenosine 3',5'-bisphosphate  (peroxisome/glyoxysome)
   Genes: PCD1 [YLR151C]

6. 2 dehydropantoate 2 reductase  mitochondrial (DPRm), EC 1.1.1.169
   2-Dehydropantoate + H+ + NADPH → NADP+ + (R)-Pantoate  (mitochondria)
   Genes: ILV5 [YLR355C]

7. Poylamine oxidase (POLYAO2), EC 1.5.3.16
   N1 Acetylspermine + H2O + O2 → N1-Acetylspermidine + 3 Aminopropanal + Hydrogen peroxide  (cytosol)
   Genes: FMS1 [YMR020W]

8. Polyamine oxidase (POLYAO)
   N1-Acetylspermidine + H2O + O2 → 3 Aminopropanal + N Acetylputrescine + Hydrogen peroxide  (cytosol)
   Genes: FMS1 [YMR020W]

9. Aldehyde dehydrogenase  3 aminopropanal  NAD (ALDD22x), EC 1.2.1, 1.2.1.19, 1.2.1.3
   3 Aminopropanal + H2O + NAD+ → Beta-Alanine + 2 H+ + NADH  (cytosol)
   Genes: ALD2 [YMR170C] or ALD3 [YMR169C]

10. Poylamine oxidase (POLYAO3), EC 1.5.3.16, 1.5.3.17
   H2O + O2 + Spermine → 3 Aminopropanal + Hydrogen peroxide + Spermidine  (cytosol)
   Genes: FMS1 [YMR020W]

Genes: PPT2, ALD2, ALD3, BIO2, PCD1, ILV5, FMS1